Phenylalanine metabolism in Listeria monocytogenes
Subsystem of Listeria_monocytogenes_FSL_R2_561 (opencobra/cobratoolbox), a genome-scale metabolic model of Listeria monocytogenes. It holds 11 reactions and 13 genes.

1. 3-deoxy-D-arabino-heptulosonate 7-phosphate synthetase, EC 2.5.1.54
   H2O + Phosphoenolpyruvate + D-Erythrose 4-phosphate -> phosphate + 2-Dehydro-3-deoxy-D-arabino-heptonate 7-phosphate  (cytosol)
   Genes: 393126.8.peg.1680

2. 3-dehydroquinate synthase, EC 4.2.3.4
   2-Dehydro-3-deoxy-D-arabino-heptonate 7-phosphate -> phosphate + 3-Dehydroquinate  (cytosol)
   Genes: 393126.8.peg.2012

3. 3-dehydroquinate dehydratase, irreversible, EC 4.2.1.10
   3-Dehydroquinate -> H2O + 3-Dehydroshikimate  (cytosol)
   Genes: 393126.8.peg.504

4. shikimate dehydrogenase, EC 1.1.1.25, 1.1.1.282
   H+ + NADPH + 3-Dehydroshikimate <-> NADP+ + Shikimate  (cytosol)
   Genes: (393126.8.peg.503 or 393126.8.peg.2325) or 393126.8.peg.1569

5. shikimate kinase, EC 2.7.1.71
   ATP + Shikimate -> H+ + ADP + Shikimate 5-phosphate  (cytosol)
   Genes: 393126.8.peg.1834

6. 3-phosphoshikimate 1-carboxyvinyltransferase, EC 2.5.1.19
   Phosphoenolpyruvate + Shikimate 5-phosphate <-> phosphate + 5-O-(1-Carboxyvinyl)-3-phosphoshikimate  (cytosol)
   Genes: 393126.8.peg.2008

7. chorismate synthase, EC 4.2.3.5
   5-O-(1-Carboxyvinyl)-3-phosphoshikimate -> phosphate + chorismate  (cytosol)
   Genes: 393126.8.peg.2013

8. chorismate mutase, EC 5.4.99.5
   chorismate -> Prephenate  (cytosol)
   Genes: 393126.8.peg.2011 or 393126.8.peg.1680

9. L-arogenate:2-oxoglutarate aminotransferase
   Oxaloacetate + L-Arogenate <-> L-aspartate(1-) + Prephenate  (cytosol)
   Genes: 393126.8.peg.2010

10. prephenate dehydratase, EC 4.2.1.51, 4.2.1.91
   H+ + Prephenate -> H2O + CO2 + keto-phenylpyruvate  (cytosol)
   Genes: 393126.8.peg.1616

11. phenylalanine transaminase, EC 2.6.1.1, 2.6.1.5, 2.6.1.57
   2-Oxoglutarate + L-phenylalanine <-> L-glutamate(1-) + keto-phenylpyruvate  (cytosol)
   Genes: 393126.8.peg.2010 and (393126.8.peg.2010 or 393126.8.peg.2454)

Genes: 393126.8.peg.2011, 393126.8.peg.1680, 393126.8.peg.2013, 393126.8.peg.2012, 393126.8.peg.504, 393126.8.peg.2010, 393126.8.peg.2454, 393126.8.peg.1616, 393126.8.peg.2008, 393126.8.peg.503, 393126.8.peg.2325, 393126.8.peg.1569, 393126.8.peg.1834